GLYCOLYSIS/GLUCONEOGENESIS in an organism or community that the file does not name
Subsystem of reduced_model_S11 (LewisLabUCSD/iCHO3K), a genome-scale metabolic model of an organism or community that the file does not name. It holds 38 reactions and 82 genes.

1. alcohol dehydrogenase, reversible rxn (ethanol -> acetaldehyde)
   NAD+ + ethanol → H+ + NADH + acetaldehyde  (cytosol)
   Genes: LOC100756617 or Adh7 or LOC100760081 or LOC100767061 or LOC100767633 or Adh5 or LOC100773005 or LOC100766767

2. aldehyde dehydrogenase (acetaldehyde, NAD), EC 1.2.1.3, 1.2.1.5
   h2o + NAD+ + acetaldehyde → 2 H+ + NADH + acetate  (cytosol)
   Genes: LOC100755596 or LOC100757371 or Aldh3b2 or Aldh7a1 or LOC100757658 or Aldh9a1 or LOC100756470 or LOC100761706 or Aldh1a2 or Aldh1a3 or LOC100768367 or LOC100768654 or Aldh16a1

3. acetyl-CoA synthetase, EC 6.2.1.1
   atp c10h12n5o13p3 + acetate + CoA → amp c10h12n5o7p + diphosphate + acetyl-coa  (cytosol)
   Genes: Acss2

4. aldehyde dehydrogenase (acetylaldehyde, NAD), mitochondrial, EC 1.2.1.3, 1.2.1.5
   h2o + NAD+ + acetaldehyde → 2 H+ + NADH + acetate  (mitochondrion)
   Genes: Aldh1b1 or Aldh2

5. catalase A, peroxisomal (ethanol), EC 1.11.1.6
   hydrogen peroxide + ethanol → 2 h2o + acetaldehyde  (peroxisome)
   Genes: Cat

6. hexokinase (D-glucose:ATP), EC 2.7.1.1, 2.7.1.2
   atp c10h12n5o13p3 + d-glucose → H+ + adp c10h12n5o10p2 + d-glucose 6-phosphate  (cytosol)
   Genes: Gck or Hk1 or Hk2 or Hk3 or Hkdc1

7. Alpha-D-Glucose 6-Phosphate Ketol-Isomerase
   beta-d-glucose-6-phosphate ⇌ d-glucose 6-phosphate  (cytosol)
   Genes: Gpi

8. glucose-6-phosphate isomerase, EC 5.3.1.9
   d-glucose 6-phosphate ⇌ d-fructose 6-phosphate  (cytosol)
   Genes: Gpi

9. Beta-D-Glucose 6-Phosphate Ketol-Isomerase
   beta-d-glucose-6-phosphate ⇌ d-fructose 6-phosphate  (cytosol)
   Genes: Gpi

10. phosphofructokinase, EC 2.7.1.11
   atp c10h12n5o13p3 + d-fructose 6-phosphate → H+ + adp c10h12n5o10p2 + d-fructose 1,6-bisphosphate  (cytosol)
   Genes: Pfkp or Pfkl or Pfkm or (Pfkp and Pfkl) or (Pfkp and Pfkm) or (Pfkm and Pfkl)

11. fructose-bisphosphate aldolase, EC 4.1.2.13
   d-fructose 1,6-bisphosphate ⇌ dihydroxyacetone phosphate + glyceraldehyde 3-phosphate  (cytosol)
   Genes: Aldoa or Aldoc or Aldob or LOC100753853

12. triose-phosphate isomerase, EC 5.3.1.1
   dihydroxyacetone phosphate ⇌ glyceraldehyde 3-phosphate  (cytosol)
   Genes: Tpi1

13. glyceraldehyde-3-phosphate dehydrogenase, EC 1.2.1.12, 1.2.1.59
   NAD+ + phosphate + glyceraldehyde 3-phosphate ⇌ H+ + NADH + 3-phospho-d-glyceroyl phosphate  (cytosol)
   Genes: Gapdh or Gapdhs or LOC100759100

14. acylphosphatase, EC 3.6.1.7
   h2o + 3-phospho-d-glyceroyl phosphate → H+ + phosphate + 3-phospho-d-glycerate  (cytosol)
   Genes: Acyp2 or Acyp1

15. phosphoglycerate kinase, EC 2.7.2.3
   atp c10h12n5o13p3 + 3-phospho-d-glycerate ⇌ adp c10h12n5o10p2 + 3-phospho-d-glyceroyl phosphate  (cytosol)
   Genes: Pgk1 or Pgk2 or LOC113836728

16. Diphosphoglyceromutase, EC 5.4.2.4
   3-phospho-d-glyceroyl phosphate ⇌ H+ + 2 3 disphospho d glycerate c3h3o10p2  (cytosol)
   Genes: Pgam1 or LOC100770062 or Pgam2 or Bpgm

17. 2,3-bisphosphoglycerate 3-phosphatase
   h2o + 2 3 disphospho d glycerate c3h3o10p2 → phosphate + d-glycerate 2-phosphate  (cytosol)
   Genes: Minpp1

18. enolase, EC 4.2.1.11
   d-glycerate 2-phosphate ⇌ h2o + phosphoenolpyruvate  (cytosol)
   Genes: LOC100750346 or Eno3 or LOC100752856 or Eno2 or LOC100766078 or Eno4 or LOC113830659

19. pyruvate kinase, EC 2.7.1.40
   H+ + adp c10h12n5o10p2 + phosphoenolpyruvate → atp c10h12n5o13p3 + pyruvate  (cytosol)
   Genes: Pklr or Pkm or LOC100774420

20. L-lactate dehydrogenase, EC 1.1.1.27
   NAD+ + (s)-lactate ⇌ H+ + NADH + pyruvate  (cytosol)
   Genes: Ldha or LOC100751672 or Ldhb or LOC100770821 or LOC100764142

21. GTP:pyruvate O2-phosphotransferase Purine metabolism EC:2.7.1.40
   H+ + gdp c10h12n5o11p2 + phosphoenolpyruvate → pyruvate + gtp c10h12n5o14p3  (cytosol)
   Genes: Pklr or Pkm or LOC100774420

22. CTP:pyruvate O2-phosphotransferase EC:2.7.1.40
   H+ + phosphoenolpyruvate + cdp c9h12n3o11p2 → pyruvate + ctp c9h12n3o14p3  (cytosol)
   Genes: Pklr or Pkm or LOC100774420

23. Pyruvate kinase(2)
   H+ + udp c9h11n2o12p2 + phosphoenolpyruvate → pyruvate + Uridine 5'-triphosphate  (cytosol)
   Genes: Pklr or Pkm or LOC100774420

24. Pyruvate kinase (dATP), EC 2.7.1.40
   H+ + phosphoenolpyruvate + dadp c10h12n5o9p2 → pyruvate + datp c10h12n5o12p3  (cytosol)
   Genes: Pklr or Pkm or LOC100774420

25. Glycolysis / Glyconeogenesis EC:2.7.1.1, EC 2.7.1.2
   d-glucose + datp c10h12n5o12p3 → H+ + d-glucose 6-phosphate + dadp c10h12n5o9p2  (cytosol)
   Genes: Gck or Hk1 or Hk2 or Hk3 or Hkdc1

26. phosphoglucomutase, EC 5.4.2.2, 5.4.2.5, 5.4.2.8
   d-glucose 1-phosphate ⇌ d-glucose 6-phosphate  (cytosol)
   Genes: Pgm1 or Pgm2 or Pgm5

27. Pyruvate kinase (dGTP)
   H+ + phosphoenolpyruvate + dgdp c10h12n5o10p2 → pyruvate + dgtp c10h12n5o13p3  (cytosol)
   Genes: Pklr or Pkm or LOC100774420

28. phosphoglycerate mutase, EC 5.4.2.1, 5.4.2.11, 5.4.2.12
   d-glycerate 2-phosphate ⇌ 3-phospho-d-glycerate  (cytosol)
   Genes: Pgam1 or LOC100770062 or Pgam2 or Bpgm

29. Diphosphoglycerate phosphatase
   h2o + 2 3 disphospho d glycerate c3h3o10p2 → phosphate + 3-phospho-d-glycerate  (cytosol)
   Genes: Pgam1 or LOC100770062 or Pgam2 or Bpgm

30. Pyruvate dehydrogenase, EC 1.2.1, 1.2.1.51, 1.2.4.1
   pyruvate + CoA + NAD+ → acetyl-coa + NADH + co2  (mitochondrion)
   Genes: Dlat and (Dld or LOC113833384) and Pdhx and (Pdha1 or LOC100772790) and Pdhb

31. (S)-Lactate:NAD+ oxidoreductase Glycolysis / Gluconeogenesis / Pyruvate metabolism EC:1.1.1.27
   NAD+ + (s)-lactate ⇌ pyruvate + H+ + NADH  (peroxisome)
   Genes: Ldha or Ldhb or LOC100770821 or LOC100764142

32. Glycolysis / Glyconeogenesis EC:2.7.1.1
   d-glucose + itp c10h11n4o14p3 → H+ + d-glucose 6-phosphate + idp c10h11n4o11p2  (cytosol)
   Genes: Gck or Hk1 or Hk2 or Hk3 or Hkdc1

33. D-Glucose 1-Epimerase
   d-glucose ⇌ beta-d-glucose  (cytosol)
   Genes: Galm

34. Hexokinase (Beta D-glucose:ATP)
   atp c10h12n5o13p3 + beta-d-glucose → H+ + adp c10h12n5o10p2 + beta-d-glucose-6-phosphate  (cytosol)
   Genes: Gck or Hk1 or Hk2 or Hk3 or Hkdc1

35. ADP:D-Glucose 6-Phosphotransferase
   adp c10h12n5o10p2 + beta-d-glucose → amp c10h12n5o7p + H+ + beta-d-glucose-6-phosphate  (cytosol)
   Genes: Adpgk

36. ADP-dependent glucokinase
   adp c10h12n5o10p2 + d-glucose → H+ + amp c10h12n5o7p + d-glucose 6-phosphate  (endoplasmic reticulum)
   Genes: Adpgk

37. glucose-6-phosphate phosphatase, edoplasmic reticular, EC 3.1.3.58, 3.1.3.9
   h2o + d-glucose 6-phosphate → d-glucose + phosphate  (endoplasmic reticulum)
   Genes: G6pc2 or G6pc1 or G6pc3

38. Carbamoyl phosphate phosphotransferase, endoplasmic reticulum
   H+ + d-glucose + carbamoyl phosphate → co2 + d-glucose 6-phosphate + ammonium  (endoplasmic reticulum)
   Genes: G6pc1 or G6pc2 or G6pc3

Genes: Minpp1, Acss2, Acyp2, Acyp1, Adpgk, LOC100756617, Adh7, LOC100760081, LOC100767061, LOC100767633, Adh5, LOC100773005, LOC100766767, LOC100755596, LOC100757371, Aldh3b2, Aldh7a1, LOC100757658, Aldh9a1, LOC100756470, LOC100761706, Aldh1a2, Aldh1a3, LOC100768367, LOC100768654, Aldh16a1, Aldh1b1, Aldh2, Cat, G6pc1, G6pc2, G6pc3, Pgam1, LOC100770062, Pgam2, Bpgm, LOC100750346, Eno3, LOC100752856, Eno2, LOC100766078, Eno4, LOC113830659, Aldoa, Aldoc, Aldob, LOC100753853, Gapdh, Gapdhs, LOC100759100, Gck, Hk1, Hk2, Hk3, Hkdc1, Gpi, Ldha, LOC100751672, Ldhb, LOC100770821, LOC100764142, Dlat, Dld, LOC113833384, Pdhx, Pdha1, LOC100772790, Pdhb, Pfkp, Pfkl, Pfkm, Pgk1, Pgk2, LOC113836728, Pgm1, Pgm2, Pgm5, Pklr, Pkm, LOC100774420, Tpi1, Galm